De Novo Triacylglycerol Biosynthesis TG(18:2(9Z,12Z)/20:4(5Z,8Z,11Z,14Z)/20:5(5Z,8Z,11Z,14Z,17Z)) (SMP0075535, PW076551)

Organism: Bos taurus
Category: Metabolite Pathway / Metabolic
Propagated by homology from SMP0024313

Description:
A triglyceride (TG, triacylglycerol, TAG, or triacylglyceride) is an ester derived from glycerol and three fatty acids. Triglycerides are the main constituents of body fat in humans and other animals, as well as vegetable fat. They are also present in the blood to enable the bidirectional transference of adipose fat and blood glucose from the liver, and are a major component of human skin oils (Wikipedia). De novo biosynthesis of triglycerides is also known as the phosphatidic acid pathway, and it is mainly associated with the liver and adipose tissue. All membrane-localized enzymes are coloured dark green in the image. First, dihydroxyacetone phosphate (or glycerone phosphate) from glycolysis is used by the cytosolic enzyme glycerol-3-phosphate dehydrogenase [NAD(+)] to synthesize sn-glycerol 3-phosphate. Second, the mitochondrial outer membrane enzyme glycerol-3-phosphate acyltransferase esterifies an acyl-group to the sn-1 position of sn-glycerol 3-phosphate to form 1-acyl-sn-glycerol 3-phosphate (lysophosphatidic acid or LPA). The next three steps are localized to the endoplasmic reticulum membrane. The enzyme 1-acyl-sn-glycerol-3-phosphate acyltransferase converts LPA into phosphatidic acid (1,2-diacyl-sn-glycerol 3-phosphate) by esterifying an acyl-group to the sn-2 position of the glycerol backbone. Next, magnesium-dependent phosphatidate phosphatase catalyzes the conversion of phosphatidic acid into diacylglycerol. Last, the enzyme diacylglycerol O-acyltransferase synthesizes triacylglycerol from diacylglycerol and a fatty acyl-CoA.

Proteins:
Glycerol-3-phosphate dehydrogenase [NAD(+)], cytoplasmic (GPD1, Q5EA88); Dihydroxyacetone phosphate acyltransferase (GNPAT, A4IF87); Lipin 1 (LPIN1, E1BPE8); Diacylglycerol O-acyltransferase 1 (DGAT1, Q8MK44); 1-acyl-sn-glycerol-3-phosphate acyltransferase alpha (AGPAT1, Q95JH2)

Metabolites:
Arachidonyl-CoA; Coenzyme A; DG(18:2(9Z,12Z)/20:4(5Z,8Z,11Z,14Z)/0:0); Dihydroxyacetone phosphate; Eicosapentaenoyl-CoA; Glycerol 3-phosphate; Hydrogen Ion; LPA(18:2(9Z,12Z)/0:0); Linoleoyl-CoA; NAD; NADH; PA(18:2(9Z,12Z)/20:4(5Z,8Z,11Z,14Z)); Phosphate; TG(18:2(9Z,12Z)/20:4(5Z,8Z,11Z,14Z)/20:5(5Z,8Z,11Z,14Z,17Z)); Water

Steps:
1. NADH + Dihydroxyacetone phosphate + Hydrogen Ion => NAD + Glycerol 3-phosphate; catalysed by Glycerol-3-phosphate dehydrogenase [NAD(+)], cytoplasmic (GPD1)
2. Linoleoyl-CoA + Glycerol 3-phosphate => Coenzyme A + LPA(18:2(9Z,12Z)/0:0); catalysed by Dihydroxyacetone phosphate acyltransferase (GNPAT)
3. Transport: LPA(18:2(9Z,12Z)/0:0) [Mitochondrial Outer Membrane] => LPA(18:2(9Z,12Z)/0:0) [Endoplasmic Reticulum Membrane]
4. Arachidonyl-CoA + LPA(18:2(9Z,12Z)/0:0) => Coenzyme A + PA(18:2(9Z,12Z)/20:4(5Z,8Z,11Z,14Z)); catalysed by 1-acyl-sn-glycerol-3-phosphate acyltransferase alpha (AGPAT1)
5. Water + PA(18:2(9Z,12Z)/20:4(5Z,8Z,11Z,14Z)) => DG(18:2(9Z,12Z)/20:4(5Z,8Z,11Z,14Z)/0:0) + Phosphate; catalysed by Lipin 1 (LPIN1)
6. Eicosapentaenoyl-CoA + DG(18:2(9Z,12Z)/20:4(5Z,8Z,11Z,14Z)/0:0) => Coenzyme A + TG(18:2(9Z,12Z)/20:4(5Z,8Z,11Z,14Z)/20:5(5Z,8Z,11Z,14Z,17Z)); catalysed by Diacylglycerol O-acyltransferase 1 (DGAT1)

Linked pathways:
Glycolysis via Dihydroxyacetone phosphate

References:
PMID 8944226, PMID 16305752, PMID 11860120, PMID 19393038, PMID 11827942, PMID 12077321